di-myo-inositol phosphate biosynthesis in an organism or community that the file does not name
Subsystem of BV (cumbof/muODE), a genome-scale metabolic model of an organism or community that the file does not name. It holds 4 reactions and 1 gene.

1. 1D-myo-inositol-3-phosphate lyase (isomerizing), EC 5.5.1.4
   D-glucose-6-phosphate ⇌ Inositol 3-phosphate  (cytosol)
   Genes: CP000139_1_2636
   KEGG R07324; MetaNetX MNXR101575

2. 1D-myo-inositol-3-phosphate lyase (isomerizing), EC 5.5.1.4
   6-O-phosphonato-alpha-D-glucopyranose ⇌ Inositol 3-phosphate  (cytosol)
   Genes: CP000139_1_2636

3. 1D-myo-inositol-3-phosphate lyase (isomerizing), EC 5.5.1.4
   beta-D-Glucose 6-phosphate ⇌ Inositol 3-phosphate  (cytosol)
   Genes: CP000139_1_2636

4. myo-Inositol Synthesis, EC 5.5.1.4
   H2O + D-glucose-6-phosphate → Phosphate + L-Inositol  (cytosol)
   Genes: CP000139_1_2636